Pyruvate metabolism in Akkermansia muciniphila ATCC BAA-835
Subsystem of Akkermansia (TobyL98/RP2_gutFBA), a genome-scale metabolic model of Akkermansia muciniphila ATCC BAA-835. It holds 14 reactions and 13 genes.

- CoA + acetaldehyde + NAD+ <-> H+ + Acetyl-CoA + NADH in the cytosol. acetaldehyde dehydrogenase (acetylating) (EC 1.2.1.10), no gene assigned.
- Acetyl-CoA + Carboxybiotin-carboxyl-carrier protein -> Malonyl-CoA + Holocarboxylase (biotin covalent bound to Lys residue of apoC) in the cytosol. Acetyl-CoA:carbon-dioxide ligase (ADP-forming), encoded by 349741.23.peg.243 and 349741.23.peg.243.
- Acetyl-CoA + CO2 + Reduced ferredoxin <-> H+ + CoA + pyruvate + Oxidized ferredoxin in the cytosol. Pyruvate-flavodoxin oxidoreductase (EC 1.2.7.-), encoded by 349741.23.peg.944.
- NAD+ + (R)-lactate <-> H+ + NADH + pyruvate in the cytosol. D-lactate dehydrogenase (EC 1.1.1.28), encoded by 349741.23.peg.909.
- CoA + pyruvate -> Acetyl-CoA + Formate in the cytosol. pyruvate formate lyase (EC 2.3.1.54), encoded by 349741.23.peg.1827 or 349741.23.peg.1826.
- Acetyl-CoA + phosphate <-> CoA + Acetyl phosphate in the cytosol. phosphotransacetylase (EC 2.3.1.8), no gene assigned.
- ATP + acetate <-> ADP + Acetyl phosphate in the cytosol. acetate kinase (EC 2.7.2.1, 2.7.2.15), no gene assigned.
- H2O + pyruvate + Ubiquinone-8 -> CO2 + acetate + Ubiquinol-8 in the cytosol. pyruvate oxidase, encoded by 349741.23.peg.256.
- CO2 + NADH + Succinyl-CoA -> 2-Oxoglutarate + CoA + NAD+ in the cytosol. 2-Oxogluterate synthase, encoded by 349741.23.peg.1999 and 349741.23.peg.2002 and 349741.23.peg.2003.
- H+ + NADH + D-Glyceraldehyde <-> NAD+ + Glycerol in the cytosol. alcohol dehydrogenase (glycerol) (EC 1.1.1.21, 1.1.1.72), encoded by 349741.23.peg.2266.
- NAD+ + butanol <-> H+ + NADH + Butanal in the cytosol. alcohol dehydrogenase (butanol) (EC 1.1.1, 1.1.1.-), encoded by 349741.23.peg.1857.
- 2 Ferricytochrome c + (R)-lactate -> 2 H+ + pyruvate + 2 Ferrocytochrome C in the cytosol. D-Lactate dehydrogenase irreversible, encoded by 349741.23.peg.909.
- Ubiquinone-8 + (R)-lactate -> pyruvate + Ubiquinol-8 in the cytosol. D-lactate dehydrogenase, encoded by 349741.23.peg.909.
- NADP+ + (S)-malate(2-) -> NADPH + CO2 + pyruvate in the cytosol. malic enzyme (NADP) (EC 1.1.1.40), encoded by 349741.23.peg.2506 or 349741.23.peg.1684.